One subsystem of I46 (AGStecher/OMM12-Resource), a genome-scale metabolic model of [Clostridium] innocuum: 5 reactions and 2 genes.

reaction | equation | compartment | EC | gene rule | PMID
D-Mannitol-1-phosphate:NAD+ 5-oxidoreductase | NAD + D-mannitol-1-phosphate <=> H+ + NADH + D-fructose-6-phosphate | cytosol | 1.1.1.17 | QQR27813_1 | -
ATP:D-fructose 6-phosphotransferase | ATP + D-Fructose => H+ + ADP + D-fructose-6-phosphate | cytosol | 2.7.1.4 | - | -
ATP:D-fructose 6-phosphotransferase | ATP + D-Fructose => H+ + ADP + 6-O-phosphonato-beta-D-fructofuranose | cytosol | 2.7.1.4 | - | -
D-Mannitol-1-phosphate:NAD+ 5-oxidoreductase | NAD + D-mannitol-1-phosphate <=> H+ + NADH + 6-O-phosphonato-beta-D-fructofuranose | cytosol | 1.1.1.140 | QQR24727_1 or QQR27813_1 | -
ATP:D-fructose 6-phosphotransferase | ATP + FRUCTOSE => H+ + ADP + 6-O-phosphonato-beta-D-fructofuranose | cytosol | 2.7.1.4 | - | -

Subsystem: mannitol cycle